# Biosynthesis of unsaturated fatty acids - Alteromonas macleodii ATCC 27126
KEGG pathway amac01040
Organism: Alteromonas macleodii ATCC 27126 (Prokaryotes > Bacteria > other Gammaproteobacteria > Alteromonas)
The steps and any description are KEGG's general ones. This genome's genes are matched to them by orthology.
Class: Metabolism > Lipid metabolism

Reactions:
Palmitoyl-CoA => Hexadecanoic acid. Palmitoyl-CoA + H2O <=> CoA + Hexadecanoic acid (R01274, EC 3.1.2.2, 3.1.2.20, 3.1.2.-). Catalysed by acyl-CoA thioesterase I: MASE_06400; acyl-CoA thioesterase II: MASE_09555.
Stearoyl-CoA => Oleoyl-CoA. Stearoyl-CoA + 2 Ferrocytochrome b5 + Oxygen + 2 H+ <=> Oleoyl-CoA + 2 Ferricytochrome b5 + 2 H2O (R02222, EC 1.14.19.1). Catalysed by stearoyl-CoA desaturase (Delta-9 desaturase): MASE_15795.
Links Stearoyl-CoA and Oleoyl-CoA. Stearoyl-CoA + NADPH + H+ + Oxygen <=> Oleoyl-CoA + NADP+ + 2 H2O (R12048, EC 1.14.19.-). Catalysed by NADPH-dependent stearoyl-CoA 9-desaturase: MASE_05440; stearoyl-CoA 9-desaturase NADPH oxidoreductase: MASE_05445.
Palmitoyl-CoA => Palmitoleoyl-CoA. Palmitoyl-CoA + 2 Ferrocytochrome b5 + Oxygen + 2 H+ <=> Palmitoleoyl-CoA + 2 Ferricytochrome b5 + 2 H2O (R12173, EC 1.14.19.1). Catalysed by stearoyl-CoA desaturase (Delta-9 desaturase): MASE_15795.
